Pyruvate metabolism in an organism or community that the file does not name
Subsystem of bin4.mdl (vicru93/Community-scale-metabolic-modelling-in-AD), a genome-scale metabolic model of an organism or community that the file does not name. It holds 8 reactions and 16 genes.
The model file names no subsystems; reactions are grouped by the subsystem or pathway that their identifiers have in BiGG, VMH, KEGG or MetaCyc, so a group may be only a fragment of its pathway.

1. (R)-Lactate:NAD+ oxidoreductase (rxn00500_c0), EC 1.1.1.28
   NAD + D-Lactate ⇌ NADH + Pyruvate + H+  (cytosol)
   Genes: bin4_IDBA_re-assembly_contigs.fa_assembly.RAST.CDS.1203 and bin4_IDBA_re-assembly_contigs.fa_assembly.RAST.CDS.1203_mRNA

2. ATP:pyruvate,phosphate phosphotransferase (rxn00151_c0), EC 2.7.9.1
   ATP + Phosphate + Pyruvate → PPi + AMP + Phosphoenolpyruvate + 2 H+  (cytosol)
   Genes: bin4_IDBA_re-assembly_contigs.fa_assembly.RAST.CDS.1038 and bin4_IDBA_re-assembly_contigs.fa_assembly.RAST.CDS.1038_mRNA

3. phosphate:oxaloacetate carboxy-lyase (adding phosphate;phosphoenolpyruvate-forming) (rxn00251_c0), EC 4.1.1.31
   H2O + CO2 + Phosphoenolpyruvate → Phosphate + Oxaloacetate + H+  (cytosol)

4. oxaloacetate carboxy-lyase (pyruvate-forming) (rxn00162_c0), EC 1.1.1.38, 1.1.1.40, 4.1.1.112, 4.1.1.3
   Oxaloacetate + H+ → CO2 + Pyruvate  (cytosol)
   Genes: bin4_IDBA_re-assembly_contigs.fa_assembly.RAST.CDS.157_mRNA and bin4_IDBA_re-assembly_contigs.fa_assembly.RAST.CDS.157

5. Acetyl-CoA:formate C-acetyltransferase (rxn00157_c0), EC 2.3.1.54
   CoA + Pyruvate → Acetyl-CoA + Formate  (cytosol)
   Genes: bin4_IDBA_re-assembly_contigs.fa_assembly.RAST.CDS.529_mRNA and bin4_IDBA_re-assembly_contigs.fa_assembly.RAST.CDS.529 and bin4_IDBA_re-assembly_contigs.fa_assembly.RAST.CDS.1213 and bin4_IDBA_re-assembly_contigs.fa_assembly.RAST.CDS.1213_mRNA

6. (S)-Malate:NADP+ oxidoreductase(oxaloacetate-decarboxylating) (rxn00161_c0), EC 1.1.1.40
   NADP + L-Malate → NADPH + CO2 + Pyruvate  (cytosol)
   Genes: bin4_IDBA_re-assembly_contigs.fa_assembly.RAST.CDS.1371 and bin4_IDBA_re-assembly_contigs.fa_assembly.RAST.CDS.1371_mRNA

7. Dihydrolipoamide:NAD+ oxidoreductase (rxn01241_c0), EC 1.8.1.4
   NAD + Dihydrolipoamide ⇌ NADH + H+ + Lipoamide  (cytosol)
   Genes: bin4_IDBA_re-assembly_contigs.fa_assembly.RAST.CDS.1236 and bin4_IDBA_re-assembly_contigs.fa_assembly.RAST.CDS.1236_mRNA

8. (R)-S-Lactoylglutathione methylglyoxal-lyase (isomerizing) (rxn01834_c0), EC 4.4.1.5
   (R)-S-Lactoylglutathione ⇌ GSH + 2-Oxopropanal  (cytosol)
   Genes: bin4_IDBA_re-assembly_contigs.fa_assembly.RAST.CDS.671 and bin4_IDBA_re-assembly_contigs.fa_assembly.RAST.CDS.671_mRNA